SRR9206274.asm1 (Gibbons-Lab/2021_microbiome_course_data): Terpenoid backbone biosynthesis
Organism: an organism or community that the file does not name
4 reactions and 3 genes.
The model file names no subsystems; reactions are grouped by the subsystem or pathway that their identifiers have in BiGG, VMH, KEGG or MetaCyc, so a group may be only a fragment of its pathway.

- Geranylgeranyl diphosphate + Isopentenyl diphosphate => All trans Pentaprenyl diphosphate + Diphosphate in the cytosol. Geranylgeranyltranstransferase (EC 2.5.1.81), encoded by k141_131_213 or k141_14_17.
- Isopentenyl diphosphate + All trans Pentaprenyl diphosphate => All trans Hexaprenyl diphosphate + Diphosphate in the cytosol. Trans pentaprenyltranstransferase (EC 2.5.1.-), encoded by k141_14_17.
- Hydroxymethylglutaryl CoA => Acetoacetate + Acetyl-CoA in the cytosol. Hydroxymethylglutaryl-CoA lyase (EC 4.1.3.4), no gene assigned.
- 2-C-methyl-D-erythritol 2,4-cyclodiphosphate + NADPH => 1-hydroxy-2-methyl-2-(E)-butenyl 4-diphosphate + H2O + NADP+ in the cytosol. 2C-methyl-D-erythritol 2,4 cyclodiphosphate dehydratase, encoded by k141_109_31.

Genes: k141_131_213, k141_14_17, k141_109_31